A KEGG organism pathway
Organism: Bordetella flabilis (Prokaryotes > Bacteria > Betaproteobacteria > Bordetella) (part 4 of 8)
Derived from the reference map by orthology, which does not show that the pathway is active here.

[Reaction sequence 60 (genes listed for only part of it)]
Step 1: UDP-N-acetyl-alpha-D-glucosamine <=> UDP-3-O-(3-hydroxytetradecanoyl)-N-acetylglucosamine. (3R)-3-Hydroxytetradecanoyl-[acyl-carrier protein] + UDP-N-acetyl-alpha-D-glucosamine <=> Acyl-carrier protein + UDP-3-O-(3-hydroxytetradecanoyl)-N-acetylglucosamine (R04567, EC 2.3.1.129). Catalysed by UDP-N-acetylglucosamine acyltransferase: BAU07_15050.
Step 2: UDP-3-O-(3-hydroxytetradecanoyl)-N-acetylglucosamine <=> UDP-3-O-(3-hydroxytetradecanoyl)-D-glucosamine. UDP-3-O-(3-hydroxytetradecanoyl)-N-acetylglucosamine + H2O <=> UDP-3-O-(3-hydroxytetradecanoyl)-D-glucosamine + Acetate (R04587, EC 3.5.1.108). Catalysed by UDP-3-O-[3-hydroxymyristoyl] N-acetylglucosamine deacetylase: BAU07_06010.
Step 3: UDP-3-O-(3-hydroxytetradecanoyl)-D-glucosamine <=> UDP-2,3-bis(3-hydroxytetradecanoyl)glucosamine. UDP-3-O-(3-hydroxytetradecanoyl)-D-glucosamine + (3R)-3-Hydroxytetradecanoyl-[acyl-carrier protein] <=> UDP-2,3-bis(3-hydroxytetradecanoyl)glucosamine + Acyl-carrier protein (R04550, EC 2.3.1.191). Catalysed by UDP-3-O-[3-hydroxymyristoyl] glucosamine N-acyltransferase: BAU07_15060.
Step 4: UDP-2,3-bis(3-hydroxytetradecanoyl)glucosamine <=> Lipid X. UDP-2,3-bis(3-hydroxytetradecanoyl)glucosamine + H2O <=> UMP + Lipid X (R04549, EC 3.6.1.54). Catalysed by UDP-2,3-diacylglucosamine hydrolase: BAU07_19255.
Step 5: UDP-2,3-bis(3-hydroxytetradecanoyl)glucosamine + Lipid X <=> Lipid A disaccharide. UDP-2,3-bis(3-hydroxytetradecanoyl)glucosamine + Lipid X <=> UDP + Lipid A disaccharide (R04606, EC 2.4.1.182). Catalysed by lipid-A-disaccharide synthase: BAU07_15045.
Step 6: Lipid A disaccharide <=> 2,3,2'3'-Tetrakis(3-hydroxytetradecanoyl)-D-glucosaminyl-1,6-beta-D-glucosamine 1,4'-bisphosphate. ATP + Lipid A disaccharide <=> ADP + 2,3,2'3'-Tetrakis(3-hydroxytetradecanoyl)-D-glucosaminyl-1,6-beta-D-glucosamine 1,4'-bisphosphate (R04657, EC 2.7.1.130). Catalysed by tetraacyldisaccharide 4'-kinase: BAU07_09830.
Step 7: 2,3,2'3'-Tetrakis(3-hydroxytetradecanoyl)-D-glucosaminyl-1,6-beta-D-glucosamine 1,4'-bisphosphate <=> 3-Deoxy-D-manno-octulosonyl-lipid IV(A). 2,3,2'3'-Tetrakis(3-hydroxytetradecanoyl)-D-glucosaminyl-1,6-beta-D-glucosamine 1,4'-bisphosphate + CMP-3-deoxy-D-manno-octulosonate <=> 3-Deoxy-D-manno-octulosonyl-lipid IV(A) + CMP (R04658, EC 2.4.99.12). Catalysed by 3-deoxy-D-manno-octulosonic-acid transferase: BAU07_24830.
Step 8: 3-Deoxy-D-manno-octulosonyl-lipid IV(A) <=> KDO2-lipid IVA. 3-Deoxy-D-manno-octulosonyl-lipid IV(A) + CMP-3-deoxy-D-manno-octulosonate <=> KDO2-lipid IVA + CMP (R05074, EC 2.4.99.13). Catalysed by 3-deoxy-D-manno-octulosonic-acid transferase: BAU07_24830.
Step 9: KDO2-lipid IVA <=> Lauroyl-KDO2-lipid IV(A). Dodecanoyl-[acyl-carrier protein] + KDO2-lipid IVA <=> Lauroyl-KDO2-lipid IV(A) + Acyl-carrier protein (R05146, EC 2.3.1.241). Catalysed by Kdo2-lipid IVA lauroyltransferase/acyltransferase: BAU07_24650, BAU07_24655.
Step 10: Lauroyl-KDO2-lipid IV(A) <=> KDO2-lipid A. Reaction R05075. No gene is listed for this step.

[Reaction sequence 61 (genes listed for only part of it)]
Step 1: L-Aspartate <=> 4-Phospho-L-aspartate. Reaction R00480 (BAU07_19220), as in step 1 of reaction sequence 8.
Step 2: 4-Phospho-L-aspartate <=> L-Aspartate 4-semialdehyde. Reaction R02291 (BAU07_16820), as in step 2 of reaction sequence 8.
Step 3: L-Aspartate 4-semialdehyde <=> L-Homoserine. Reaction R01773 (BAU07_08985), as in step 3 of reaction sequence 20. Alternatively: Reaction R01775 (BAU07_08985), as in step 3 of reaction sequence 20.
Step 4: L-Homoserine <=> O-Succinyl-L-homoserine. Succinyl-CoA + L-Homoserine <=> CoA + O-Succinyl-L-homoserine (R01777, EC 2.3.1.46). Catalysed by homoserine O-acetyltransferase/O-succinyltransferase: BAU07_23335.
Step 5: O-Succinyl-L-homoserine <=> L-Cystathionine. Reaction R03260. No gene is listed for this step.
Step 6: From the product of step 3: L-Homoserine <=> O-Phospho-L-homoserine. Reaction R01771 (BAU07_16895), as in step 4 of reaction sequence 20.
Step 7: O-Phospho-L-homoserine <=> L-Cystathionine. Reaction R13363. No gene is listed for this step.
Step 8: L-Cystathionine <=> L-Homocysteine. L-Cystathionine + H2O <=> L-Homocysteine + Ammonia + Pyruvate (R01286, EC 4.4.1.13). Catalysed by cysteine-S-conjugate beta-lyase: BAU07_00430, BAU07_12680, BAU07_12900, BAU07_13630.
Step 9: L-Homocysteine <=> L-Methionine. 5-Methyltetrahydrofolate + L-Homocysteine <=> Tetrahydrofolate + L-Methionine (R00946, EC 2.1.1.13). Catalysed by 5-methyltetrahydrofolate--homocysteine methyltransferase: BAU07_23575. Alternatively: 5-Methyltetrahydropteroyltri-L-glutamate + L-Homocysteine <=> Tetrahydropteroyltri-L-glutamate + L-Methionine (R04405, EC 2.1.1.14). Catalysed by 5-methyltetrahydropteroyltriglutamate--homocysteine methyltransferase: BAU07_03855, BAU07_17010.

[Reaction sequence 62 (genes listed for only part of it)]
Step 1: Acetyl-CoA <=> Pyruvate. Reaction R01196 or R10866. No gene is listed for this step.
Step 2: Pyruvate <=> Phosphoenolpyruvate. ATP + Pyruvate + H2O <=> AMP + Phosphoenolpyruvate + Orthophosphate (R00199, EC 2.7.9.2). Catalysed by pyruvate, water dikinase: BAU07_15025.
Step 3: Phosphoenolpyruvate <=> Oxaloacetate. Orthophosphate + Oxaloacetate <=> H2O + Phosphoenolpyruvate + CO2 (R00345, EC 4.1.1.31). Catalysed by phosphoenolpyruvate carboxylase: BAU07_15755.
Step 4: Oxaloacetate <=> (S)-Malate. Reaction R00342 (BAU07_07945), as in step 10 of reaction sequence 5.
Step 5: (S)-Malate <=> Fumarate. Reaction R01082 (BAU07_18670, BAU07_20270, BAU07_19100, BAU07_20215), as in step 9 of reaction sequence 5.
Step 6: Fumarate <=> Succinate. Reaction R02164 (BAU07_07965, BAU07_07970, BAU07_07955, BAU07_07960, BAU07_19090, BAU07_19120, BAU07_19115, BAU07_19110), as in step 8 of reaction sequence 5.
Step 7: Succinate <=> Succinyl-CoA. Reaction R00405 (BAU07_16995, BAU07_17000), as in step 7 of reaction sequence 5.
Step 8: Succinyl-CoA <=> 2-Oxoglutarate. Reaction R01197. No gene is listed for this step.
Step 9: 2-Oxoglutarate <=> Isocitrate. Reaction R00267 (BAU07_01290, BAU07_06815), as in step 3 of reaction sequence 5.
Step 10: Isocitrate <=> cis-Aconitate. Reaction R01900 (BAU07_07825, BAU07_05505, BAU07_18420), as in step 2 of reaction sequence 5.
Step 11: cis-Aconitate <=> Citrate. Reaction R01325 (BAU07_07825, BAU07_05505, BAU07_18420), as in step 2 of reaction sequence 5.
Step 12: Citrate <=> (3S)-Citryl-CoA. Reaction R01322. No gene is listed for this step.
Step 13: (3S)-Citryl-CoA <=> Oxaloacetate + Acetyl-CoA. Reaction R00354. No gene is listed for this step.

[Reaction sequence 63 (genes listed for only part of it)]
Step 1: D-Ribulose 1,5-bisphosphate <=> 2-Phosphoglycolate + 3-Phospho-D-glycerate. Reaction R03140. No gene is listed for this step.
Step 2: 2-Phosphoglycolate <=> Glycolate. 2-Phosphoglycolate + H2O <=> Glycolate + Orthophosphate (R01334, EC 3.1.3.18). Catalysed by phosphoglycolate phosphatase: BAU07_03415, BAU07_18300, BAU07_24055.
Step 3: Glycolate + Oxygen <=> Glyoxylate + Hydrogen peroxide (R00475, EC 1.1.3.15). Catalysed by glycolate dehydrogenase FAD-linked subunit: BAU07_09480; glycolate dehydrogenase FAD-binding subunit: BAU07_09485; glycolate dehydrogenase iron-sulfur subunit: BAU07_09490.
Step 4: Hydrogen peroxide => Oxygen. 2 Hydrogen peroxide <=> Oxygen + 2 H2O (R00009, EC 1.11.1.6). Catalysed by catalase: BAU07_01305, BAU07_10650.
Step 5: From the product of step 3: Glyoxylate + L-Glutamate <=> 2-Oxoglutarate + Glycine. Glycine + 2-Oxoglutarate <=> Glyoxylate + L-Glutamate (R00372, EC 2.6.1.44, 2.6.1.-). Catalysed by alanine-glyoxylate transaminase / serine-glyoxylate transaminase / serine-pyruvate transaminase: BAU07_12140; 2-aminoadipate transaminase: BAU07_24485, BAU07_25105.
Alternative to step 5: Glyoxylate <=> Glycine. L-Alanine + Glyoxylate <=> Pyruvate + Glycine (R00369, EC 2.6.1.44, 2.6.1.-). Catalysed by alanine-glyoxylate transaminase / serine-glyoxylate transaminase / serine-pyruvate transaminase: BAU07_12140; 2-aminoadipate transaminase: BAU07_24485, BAU07_25105.
Step 6: Glycine <=> L-Serine. 5,10-Methylenetetrahydrofolate + Glycine + H2O <=> Tetrahydrofolate + L-Serine (R00945, EC 2.1.2.1). Catalysed by glycine hydroxymethyltransferase: glyA (BAU07_22620).
Step 7: L-Serine + Glyoxylate <=> Hydroxypyruvate + Glycine (R00588, EC 2.6.1.45). Catalysed by alanine-glyoxylate transaminase / serine-glyoxylate transaminase / serine-pyruvate transaminase: BAU07_12140.
Step 8: Hydroxypyruvate <=> D-Glycerate. D-Glycerate + NAD+ <=> Hydroxypyruvate + NADH + H+ (R01388, EC 1.1.1.26, 1.1.1.81). Catalysed by glyoxylate reductase: BAU07_22125; glyoxylate/hydroxypyruvate reductase: BAU07_05805. Alternatively: D-Glycerate + NADP+ <=> Hydroxypyruvate + NADPH + H+ (R01392, EC 1.1.1.79, 1.1.1.81). Catalysed by glyoxylate/hydroxypyruvate reductase: BAU07_05805.
Step 9: D-Glycerate <=> 3-Phospho-D-glycerate. Reaction R01514. No gene is listed for this step.
Step 10: From the product of step 7: Glycine <=> Ammonia. Reaction R01221 (BAU07_02650, BAU07_08005, BAU07_15485, BAU07_15530, gcvT, BAU07_02645), as in step 4 of reaction sequence 36.

[Reaction sequence 64 (genes listed for only part of it)]
Step 1: Malonyl-[acyl-carrier protein] <=> Malonyl-[acp] methyl ester. S-Adenosyl-L-methionine + Malonyl-[acyl-carrier protein] <=> S-Adenosyl-L-homocysteine + Malonyl-[acp] methyl ester (R09543, EC 2.1.1.197). Catalysed by malonyl-CoA O-methyltransferase: BAU07_24205.
Step 2: Malonyl-[acp] methyl ester <=> 3-Ketoglutaryl-[acp] methyl ester. Malonyl-[acp] methyl ester + Malonyl-[acyl-carrier protein] <=> 3-Ketoglutaryl-[acp] methyl ester + CO2 + Acyl-carrier protein (R10115, EC 2.3.1.179, 2.3.1.41). Catalysed by 3-oxoacyl-[acyl-carrier-protein] synthase I: BAU07_16445; 3-oxoacyl-[acyl-carrier-protein] synthase II: BAU07_16460, BAU07_18235.
Step 3: 3-Ketoglutaryl-[acp] methyl ester <=> 3-Hydroxyglutaryl-[acp] methyl ester. 3-Ketoglutaryl-[acp] methyl ester + NADPH + H+ <=> 3-Hydroxyglutaryl-[acp] methyl ester + NADP+ (R10116, EC 1.1.1.100). Catalysed by 3-oxoacyl-[acyl-carrier protein] reductase: BAU07_01175, BAU07_03095, BAU07_04200, BAU07_09060, BAU07_09235, BAU07_10885, BAU07_10895, BAU07_11020, BAU07_11205, BAU07_12805, BAU07_12870, BAU07_13805, BAU07_16455, fabG.
Step 4: 3-Hydroxyglutaryl-[acp] methyl ester <=> Enoylglutaryl-[acp] methyl ester. 3-Hydroxyglutaryl-[acp] methyl ester <=> Enoylglutaryl-[acp] methyl ester + H2O (R10117, EC 4.2.1.59). Catalysed by 3-hydroxyacyl-[acyl-carrier-protein] dehydratase: BAU07_15055.
Step 5: Enoylglutaryl-[acp] methyl ester <=> Glutaryl-[acp] methyl ester. Enoylglutaryl-[acp] methyl ester + NADPH + H+ <=> Glutaryl-[acp] methyl ester + NADP+ (R10118, EC 1.3.1.10). Catalysed by enoyl-[acyl-carrier protein] reductase I: BAU07_22340.
Step 6: Glutaryl-[acp] methyl ester <=> 3-Ketopimeloyl-[acp] methyl ester. Glutaryl-[acp] methyl ester + Malonyl-[acyl-carrier protein] <=> 3-Ketopimeloyl-[acp] methyl ester + CO2 + Acyl-carrier protein (R10119, EC 2.3.1.179, 2.3.1.41). Catalysed by 3-oxoacyl-[acyl-carrier-protein] synthase I: BAU07_16445; 3-oxoacyl-[acyl-carrier-protein] synthase II: BAU07_16460, BAU07_18235.
Step 7: 3-Ketopimeloyl-[acp] methyl ester <=> 3-Hydroxypimeloyl-[acp] methyl ester. 3-Ketopimeloyl-[acp] methyl ester + NADPH + H+ <=> 3-Hydroxypimeloyl-[acp] methyl ester + NADP+ (R10120, EC 1.1.1.100). Catalysed by 3-oxoacyl-[acyl-carrier protein] reductase: BAU07_01175, BAU07_03095, BAU07_04200, BAU07_09060, BAU07_09235, BAU07_10885, BAU07_10895, BAU07_11020, BAU07_11205, BAU07_12805, BAU07_12870, BAU07_13805, BAU07_16455, fabG.
Step 8: 3-Hydroxypimeloyl-[acp] methyl ester <=> Enoylpimeloyl-[acp] methyl ester. 3-Hydroxypimeloyl-[acp] methyl ester <=> Enoylpimeloyl-[acp] methyl ester + H2O (R10121, EC 4.2.1.59). Catalysed by 3-hydroxyacyl-[acyl-carrier-protein] dehydratase: BAU07_15055.
Step 9: Enoylpimeloyl-[acp] methyl ester <=> Pimeloyl-[acyl-carrier protein] methyl ester. Enoylpimeloyl-[acp] methyl ester + NADPH + H+ <=> Pimeloyl-[acyl-carrier protein] methyl ester + NADP+ (R10122, EC 1.3.1.10). Catalysed by enoyl-[acyl-carrier protein] reductase I: BAU07_22340.
Step 10: Pimeloyl-[acyl-carrier protein] methyl ester <=> Pimeloyl-[acyl-carrier protein]. Reaction R09725. No gene is listed for this step.

[Reaction sequence 65 (genes listed for only part of it)]
Step 1: GTP <=> 2,5-Diamino-6-(5-phospho-D-ribosylamino)pyrimidin-4(3H)-one. GTP + 4 H2O <=> Formate + 2,5-Diamino-6-(5-phospho-D-ribosylamino)pyrimidin-4(3H)-one + 2 Orthophosphate (R00425, EC 3.5.4.25). Catalysed by 3,4-dihydroxy 2-butanone 4-phosphate synthase / GTP cyclohydrolase II: BAU07_02925.
Step 2: 2,5-Diamino-6-(5-phospho-D-ribosylamino)pyrimidin-4(3H)-one <=> 5-Amino-6-(5'-phosphoribosylamino)uracil. 2,5-Diamino-6-(5-phospho-D-ribosylamino)pyrimidin-4(3H)-one + H2O <=> 5-Amino-6-(5'-phosphoribosylamino)uracil + Ammonia (R03459, EC 3.5.4.26). Catalysed by diaminohydroxyphosphoribosylaminopyrimidine deaminase / 5-amino-6-(5-phosphoribosylamino)uracil reductase: BAU07_22610.
Step 3: 5-Amino-6-(5'-phosphoribosylamino)uracil <=> 5-Amino-6-(5'-phospho-D-ribitylamino)uracil. 5-Amino-6-(5'-phospho-D-ribitylamino)uracil + NADP+ <=> 5-Amino-6-(5'-phosphoribosylamino)uracil + NADPH + H+ (R03458, EC 1.1.1.193). Catalysed by diaminohydroxyphosphoribosylaminopyrimidine deaminase / 5-amino-6-(5-phosphoribosylamino)uracil reductase: BAU07_22610.
Step 4: 5-Amino-6-(5'-phospho-D-ribitylamino)uracil <=> 5-Amino-6-(1-D-ribitylamino)uracil. Reaction R07280. No gene is listed for this step.
Step 5: New starting compound: D-Ribulose 5-phosphate <=> L-3,4-Dihydroxybutan-2-one 4-phosphate. D-Ribulose 5-phosphate <=> L-3,4-Dihydroxybutan-2-one 4-phosphate + Formate (R07281, EC 4.1.99.12). Catalysed by 3,4-dihydroxy 2-butanone 4-phosphate synthase: BAU07_00280; 3,4-dihydroxy 2-butanone 4-phosphate synthase / GTP cyclohydrolase II: BAU07_02925.
Step 6: 5-Amino-6-(1-D-ribitylamino)uracil + L-3,4-Dihydroxybutan-2-one 4-phosphate <=> 6,7-Dimethyl-8-(D-ribityl)lumazine. 5-Amino-6-(1-D-ribitylamino)uracil + L-3,4-Dihydroxybutan-2-one 4-phosphate <=> 6,7-Dimethyl-8-(D-ribityl)lumazine + 2 H2O + Orthophosphate (R04457, EC 2.5.1.78). Catalysed by 6,7-dimethyl-8-ribityllumazine synthase: BAU07_02930.
Step 7: 6,7-Dimethyl-8-(D-ribityl)lumazine <=> Riboflavin. 2 6,7-Dimethyl-8-(D-ribityl)lumazine <=> Riboflavin + 5-Amino-6-(1-D-ribitylamino)uracil (R00066, EC 2.5.1.9). Catalysed by riboflavin synthase: BAU07_22605.
Step 8: Riboflavin <=> FMN. ATP + Riboflavin <=> ADP + FMN (R00549, EC 2.7.1.26). Catalysed by riboflavin kinase / FMN adenylyltransferase: BAU07_10010.
Step 9: FMN <=> FAD. ATP + FMN <=> Diphosphate + FAD (R00161, EC 2.7.7.2). Catalysed by riboflavin kinase / FMN adenylyltransferase: BAU07_10010.

[Reaction sequence 66 (genes listed for only part of it)]
Step 1: L-Leucine <=> 4-Methyl-2-oxopentanoate. L-Leucine + 2-Oxoglutarate <=> 4-Methyl-2-oxopentanoate + L-Glutamate (R01090, EC 2.6.1.42). Catalysed by branched-chain amino acid aminotransferase: BAU07_20865.
Step 2: 4-Methyl-2-oxopentanoate + Enzyme N6-(lipoyl)lysine => [Dihydrolipoyllysine-residue (2-methylpropanoyl)transferase] S-(3-methylbutanoyl)dihydrolipoyllysine. 4-Methyl-2-oxopentanoate + Thiamin diphosphate <=> 3-Methyl-1-hydroxybutyl-ThPP + CO2 (R07601, EC 1.2.4.4). Catalysed by 2-oxoisovalerate dehydrogenase E1 component: BAU07_10875. Then: 3-Methyl-1-hydroxybutyl-ThPP + Enzyme N6-(lipoyl)lysine <=> [Dihydrolipoyllysine-residue (2-methylpropanoyl)transferase] S-(3-methylbutanoyl)dihydrolipoyllysine + Thiamin diphosphate (R07602, EC 1.2.4.4). Catalysed by 2-oxoisovalerate dehydrogenase E1 component: BAU07_10875.
Step 3: [Dihydrolipoyllysine-residue (2-methylpropanoyl)transferase] S-(3-methylbutanoyl)dihydrolipoyllysine <=> 3-Methylbutanoyl-CoA + Enzyme N6-(dihydrolipoyl)lysine. Reaction R04097. No gene is listed for this step.
Step 4: Enzyme N6-(dihydrolipoyl)lysine <=> Enzyme N6-(lipoyl)lysine. Reaction R07618 (BAU07_08005, BAU07_15485, BAU07_15530), as in step 6 of reaction sequence 5.
Step 5: From the product of step 3: 3-Methylbutanoyl-CoA <=> 3-Methylcrotonyl-CoA. 3-Methylbutanoyl-CoA + FAD <=> 3-Methylcrotonyl-CoA + FADH2 (R04095, EC 1.3.8.4, 1.3.8.7). Catalysed by acyl-CoA dehydrogenase: BAU07_00035, BAU07_03145, BAU07_22930, BAU07_23715; isovaleryl-CoA dehydrogenase: BAU07_00390.
Step 6: 3-Methylcrotonyl-CoA <=> 3-Methylglutaconyl-CoA. ATP + 3-Methylcrotonyl-CoA + HCO3- <=> ADP + Orthophosphate + 3-Methylglutaconyl-CoA (R04138, EC 6.4.1.4). Catalysed by 3-methylcrotonyl-CoA carboxylase alpha subunit: BAU07_00375; 3-methylcrotonyl-CoA carboxylase beta subunit: BAU07_00380.
Step 7: 3-Methylglutaconyl-CoA <=> (S)-3-Hydroxy-3-methylglutaryl-CoA. (S)-3-Hydroxy-3-methylglutaryl-CoA <=> 3-Methylglutaconyl-CoA + H2O (R02085, EC 4.2.1.18). Catalysed by methylglutaconyl-CoA hydratase: BAU07_15950.
Step 8: (S)-3-Hydroxy-3-methylglutaryl-CoA <=> Acetoacetate. (S)-3-Hydroxy-3-methylglutaryl-CoA <=> Acetyl-CoA + Acetoacetate (R01360, EC 4.1.3.4). Catalysed by hydroxymethylglutaryl-CoA lyase: BAU07_02495, BAU07_03625, BAU07_12605, BAU07_24330, BAU07_24975.

[Reaction sequence 67 (genes listed for only part of it)]
Step 1: D-Glyceraldehyde 3-phosphate + Pyruvate <=> 1-Deoxy-D-xylulose 5-phosphate. Pyruvate + D-Glyceraldehyde 3-phosphate <=> 1-Deoxy-D-xylulose 5-phosphate + CO2 (R05636, EC 2.2.1.7). Catalysed by 1-deoxy-D-xylulose-5-phosphate synthase: BAU07_08915.
Step 2: 1-Deoxy-D-xylulose 5-phosphate <=> 2-C-Methyl-D-erythritol 4-phosphate. 2-C-Methyl-D-erythritol 4-phosphate + NADP+ <=> 1-Deoxy-D-xylulose 5-phosphate + NADPH + H+ (R05688, EC 1.1.1.267). Catalysed by 1-deoxy-D-xylulose-5-phosphate reductoisomerase: BAU07_15080.
Step 3: 2-C-Methyl-D-erythritol 4-phosphate <=> 4-(Cytidine 5'-diphospho)-2-C-methyl-D-erythritol. 2-C-Methyl-D-erythritol 4-phosphate + CTP <=> 4-(Cytidine 5'-diphospho)-2-C-methyl-D-erythritol + Diphosphate (R05633, EC 2.7.7.60). Catalysed by 2-C-methyl-D-erythritol 4-phosphate cytidylyltransferase: BAU07_07660.
Step 4: 4-(Cytidine 5'-diphospho)-2-C-methyl-D-erythritol <=> 2-Phospho-4-(cytidine 5'-diphospho)-2-C-methyl-D-erythritol. 4-(Cytidine 5'-diphospho)-2-C-methyl-D-erythritol + ATP <=> 2-Phospho-4-(cytidine 5'-diphospho)-2-C-methyl-D-erythritol + ADP (R05634, EC 2.7.1.148). Catalysed by 4-diphosphocytidyl-2-C-methyl-D-erythritol kinase: BAU07_02780.
Step 5: 2-Phospho-4-(cytidine 5'-diphospho)-2-C-methyl-D-erythritol <=> 2-C-Methyl-D-erythritol 2,4-cyclodiphosphate. 2-Phospho-4-(cytidine 5'-diphospho)-2-C-methyl-D-erythritol <=> 2-C-Methyl-D-erythritol 2,4-cyclodiphosphate + CMP (R05637, EC 4.6.1.12). Catalysed by 2-C-methyl-D-erythritol 2,4-cyclodiphosphate synthase: BAU07_07665.
Step 6: 2-C-Methyl-D-erythritol 2,4-cyclodiphosphate <=> 1-Hydroxy-2-methyl-2-butenyl 4-diphosphate. 2-C-Methyl-D-erythritol 2,4-cyclodiphosphate + 2 Reduced ferredoxin <=> 1-Hydroxy-2-methyl-2-butenyl 4-diphosphate + H2O + 2 Oxidized ferredoxin (R08689, EC 1.17.7.1). Catalysed by (E)-4-hydroxy-3-methylbut-2-enyl-diphosphate synthase: BAU07_17375. Alternatively: 1-Hydroxy-2-methyl-2-butenyl 4-diphosphate + H2O + Oxidized flavodoxin <=> 2-C-Methyl-D-erythritol 2,4-cyclodiphosphate + Reduced flavodoxin (R10859, EC 1.17.7.3). Catalysed by (E)-4-hydroxy-3-methylbut-2-enyl-diphosphate synthase: BAU07_17375.
Step 7: 1-Hydroxy-2-methyl-2-butenyl 4-diphosphate <=> Isopentenyl diphosphate. 1-Hydroxy-2-methyl-2-butenyl 4-diphosphate + 2 Reduced ferredoxin + 2 H+ <=> Isopentenyl diphosphate + 2 Oxidized ferredoxin + H2O (R05884, EC 1.17.7.4). Catalysed by 4-hydroxy-3-methylbut-2-en-1-yl diphosphate reductase: BAU07_08520.
Step 8: Isopentenyl diphosphate <=> Dimethylallyl diphosphate. Reaction R01123. No gene is listed for this step.

[Reaction sequence 68 (genes listed for only part of it)]
Step 1: Phenylacetic acid <=> Phenylacetyl-CoA. ATP + Phenylacetic acid + CoA <=> AMP + Diphosphate + Phenylacetyl-CoA (R02539, EC 6.2.1.30). Catalysed by phenylacetate-CoA ligase: BAU07_08490.
Step 2: Phenylacetyl-CoA <=> 2-(1,2-Epoxy-1,2-dihydrophenyl)acetyl-CoA. Phenylacetyl-CoA + Oxygen + NADPH + H+ <=> 2-(1,2-Epoxy-1,2-dihydrophenyl)acetyl-CoA + H2O + NADP+ (R09838, EC 1.14.13.149). Catalysed by ring-1,2-phenylacetyl-CoA epoxidase subunit PaaA: BAU07_08450; ring-1,2-phenylacetyl-CoA epoxidase subunit PaaB: BAU07_08455; ring-1,2-phenylacetyl-CoA epoxidase subunit PaaC: BAU07_08460; ring-1,2-phenylacetyl-CoA epoxidase subunit PaaD: BAU07_08465; ring-1,2-phenylacetyl-CoA epoxidase subunit PaaE: BAU07_08470.
Step 3: 2-(1,2-Epoxy-1,2-dihydrophenyl)acetyl-CoA <=> 2-Oxepin-2(3H)-ylideneacetyl-CoA (R09837, EC 5.3.3.18). Catalysed by 2-(1,2-epoxy-1,2-dihydrophenyl)acetyl-CoA isomerase: BAU07_08480, BAU07_14505.
Step 4: 2-Oxepin-2(3H)-ylideneacetyl-CoA <=> 3-Oxo-5,6-dehydrosuberyl-CoA semialdehyde. Reaction R09836. No gene is listed for this step.
Step 5: 3-Oxo-5,6-dehydrosuberyl-CoA semialdehyde <=> 3-Oxo-5,6-dehydrosuberyl-CoA. Reaction R09820. No gene is listed for this step.
Step 6: 3-Oxo-5,6-dehydrosuberyl-CoA <=> 5-Carboxy-2-pentenoyl-CoA. 3-Oxo-5,6-dehydrosuberyl-CoA + CoA <=> 5-Carboxy-2-pentenoyl-CoA + Acetyl-CoA (R09839, EC 2.3.1.223). Catalysed by 2-(1,2-epoxy-1,2-dihydrophenyl)acetyl-CoA isomerase: BAU07_08480, BAU07_14505.
Step 7: 5-Carboxy-2-pentenoyl-CoA <=> (3S)-3-Hydroxyadipyl-CoA. 5-Carboxy-2-pentenoyl-CoA + H2O <=> (3S)-3-Hydroxyadipyl-CoA (R06942, EC 4.2.1.17). Catalysed by enoyl-CoA hydratase: BAU07_23880.
Step 8: (3S)-3-Hydroxyadipyl-CoA <=> 3-Oxoadipyl-CoA. (3S)-3-Hydroxyadipyl-CoA + NAD+ <=> 3-Oxoadipyl-CoA + NADH + H+ (R06941, EC 1.1.1.157). Catalysed by 3-hydroxybutyryl-CoA dehydrogenase: BAU07_01640, BAU07_12470, BAU07_12475, BAU07_24130.
Step 9: 3-Oxoadipyl-CoA <=> Succinyl-CoA. Succinyl-CoA + Acetyl-CoA <=> CoA + 3-Oxoadipyl-CoA (R00829, EC 2.3.1.16). Catalysed by acetyl-CoA acyltransferase: BAU07_24930.

[Reaction sequence 69]
Step 1: L-Glutamine <=> Carbamoyl phosphate. 2 ATP + L-Glutamine + HCO3- + H2O <=> 2 ADP + Orthophosphate + L-Glutamate + Carbamoyl phosphate (R00575, EC 6.3.5.5). Catalysed by carbamoyl-phosphate synthase large subunit: BAU07_20095; carbamoyl-phosphate synthase small subunit: BAU07_20100.
Step 2: Carbamoyl phosphate <=> N-Carbamoyl-L-aspartate. Carbamoyl phosphate + L-Aspartate <=> Orthophosphate + N-Carbamoyl-L-aspartate (R01397, EC 2.1.3.2). Catalysed by aspartate carbamoyltransferase catalytic subunit: BAU07_17065.
Step 3: N-Carbamoyl-L-aspartate <=> (S)-Dihydroorotate. (S)-Dihydroorotate + H2O <=> N-Carbamoyl-L-aspartate (R01993, EC 3.5.2.3). Catalysed by dihydroorotase: BAU07_05915.
Step 4: (S)-Dihydroorotate <=> Orotate. (S)-Dihydroorotate + Quinone <=> Orotate + Hydroquinone (R01868, EC 1.3.5.2). Catalysed by dihydroorotate dehydrogenase: BAU07_20815.
Step 5: Orotate + 5-Phospho-alpha-D-ribose 1-diphosphate <=> Orotidine 5'-phosphate. Orotidine 5'-phosphate + Diphosphate <=> Orotate + 5-Phospho-alpha-D-ribose 1-diphosphate (R01870, EC 2.4.2.10). Catalysed by orotate phosphoribosyltransferase: BAU07_23305.
Step 6: Orotidine 5'-phosphate <=> UMP. Orotidine 5'-phosphate <=> UMP + CO2 (R00965, EC 4.1.1.23). Catalysed by orotidine-5'-phosphate decarboxylase: BAU07_02955.

[Reaction sequence 70 (genes listed for only part of it)]
Step 1: Sulfur-carrier protein <=> Adenylyl-[sulfur-carrier protein]. Reaction R07459. No gene is listed for this step.
Step 2: Adenylyl-[sulfur-carrier protein] <=> Thiocarboxy-[sulfur-carrier protein]. Reaction R07461. No gene is listed for this step.
Step 3: New starting compound: L-Tyrosine <=> Iminoglycine. Reaction R10246. No gene is listed for this step.
Step 4: 1-Deoxy-D-xylulose 5-phosphate + Iminoglycine + Thiocarboxy-[sulfur-carrier protein] <=> 2-[(2R,5Z)-2-Carboxy-4-methylthiazol-5(2H)-ylidene]ethyl phosphate. 1-Deoxy-D-xylulose 5-phosphate + Iminoglycine + Thiocarboxy-[sulfur-carrier protein] <=> 2-[(2R,5Z)-2-Carboxy-4-methylthiazol-5(2H)-ylidene]ethyl phosphate + Sulfur-carrier protein + 2 H2O (R10247, EC 2.8.1.10). Catalysed by thiazole synthase: BAU07_23590.
Step 5: 2-[(2R,5Z)-2-Carboxy-4-methylthiazol-5(2H)-ylidene]ethyl phosphate <=> 2-(2-Carboxy-4-methylthiazol-5-yl)ethyl phosphate. Reaction R09977. No gene is listed for this step.
Step 6: New starting compound: Aminoimidazole ribotide <=> 4-Amino-2-methyl-5-(phosphooxymethyl)pyrimidine. Aminoimidazole ribotide + S-Adenosyl-L-methionine <=> 4-Amino-2-methyl-5-(phosphooxymethyl)pyrimidine + 5'-Deoxyadenosine + L-Methionine + Formate + CO (R03472, EC 4.1.99.17). Catalysed by phosphomethylpyrimidine synthase: BAU07_23535.
Step 7: 4-Amino-2-methyl-5-(phosphooxymethyl)pyrimidine <=> 4-Amino-5-hydroxymethyl-2-methylpyrimidine diphosphate. ATP + 4-Amino-2-methyl-5-(phosphooxymethyl)pyrimidine <=> ADP + 4-Amino-5-hydroxymethyl-2-methylpyrimidine diphosphate (R04509, EC 2.7.4.7). Catalysed by hydroxymethylpyrimidine/phosphomethylpyrimidine kinase: BAU07_22885, BAU07_23595.
Step 8: 4-Amino-5-hydroxymethyl-2-methylpyrimidine diphosphate + 2-(2-Carboxy-4-methylthiazol-5-yl)ethyl phosphate <=> Thiamin monophosphate. 4-Amino-5-hydroxymethyl-2-methylpyrimidine diphosphate + 2-(2-Carboxy-4-methylthiazol-5-yl)ethyl phosphate <=> Thiamin monophosphate + Diphosphate + CO2 (R10712, EC 2.5.1.3). Catalysed by thiamine-phosphate pyrophosphorylase: BAU07_22890.
Step 9: Thiamin monophosphate <=> Thiamin diphosphate. ATP + Thiamin monophosphate <=> ADP + Thiamin diphosphate (R00617, EC 2.7.4.16). Catalysed by thiamine-monophosphate kinase: BAU07_02940.

[Reaction sequence 71 (genes listed for only part of it)]
Step 1: L-Aspartate <=> Iminoaspartate. L-Aspartate + NAD+ <=> Iminoaspartate + NADH + H+ (R07410, EC 1.4.1.21). Catalysed by aspartate dehydrogenase: BAU07_03915, BAU07_23965. Alternatively: L-Aspartate + NADP+ <=> Iminoaspartate + NADPH + H+ (R07407, EC 1.4.1.21). Catalysed by aspartate dehydrogenase: BAU07_03915, BAU07_23965.
Step 2: Iminoaspartate <=> Quinolinate. Reaction R04292. No gene is listed for this step.
Step 3: Quinolinate <=> Nicotinate D-ribonucleotide. Nicotinate D-ribonucleotide + Diphosphate + CO2 <=> Quinolinate + 5-Phospho-alpha-D-ribose 1-diphosphate (R03348, EC 2.4.2.19). Catalysed by nicotinate-nucleotide pyrophosphorylase (carboxylating): BAU07_22350.
Step 4: Nicotinate D-ribonucleotide <=> Deamino-NAD+. ATP + Nicotinate D-ribonucleotide <=> Diphosphate + Deamino-NAD+ (R03005, EC 2.7.7.18). Catalysed by nicotinate-nucleotide adenylyltransferase: BAU07_09365.
Step 5: Deamino-NAD+ <=> NAD+. ATP + Deamino-NAD+ + L-Glutamine + H2O <=> AMP + Diphosphate + NAD+ + L-Glutamate (R00257, EC 6.3.5.1). Catalysed by NAD+ synthase (glutamine-hydrolysing): BAU07_11335.

[Reaction sequence 72 (genes listed for only part of it)]
Step 1: D-Erythrose 4-phosphate <=> 4-Phospho-D-erythronate. Reaction R01825. No gene is listed for this step.
Step 2: 4-Phospho-D-erythronate <=> 2-Oxo-3-hydroxy-4-phosphobutanoate. Reaction R04210. No gene is listed for this step.
Step 3: 2-Oxo-3-hydroxy-4-phosphobutanoate <=> O-Phospho-4-hydroxy-L-threonine. O-Phospho-4-hydroxy-L-threonine + 2-Oxoglutarate <=> 2-Oxo-3-hydroxy-4-phosphobutanoate + L-Glutamate (R05085, EC 2.6.1.52). Catalysed by phosphoserine aminotransferase: BAU07_08275.
Step 4: O-Phospho-4-hydroxy-L-threonine <=> 2-Amino-3-oxo-4-phosphonooxybutyrate. O-Phospho-4-hydroxy-L-threonine + NAD+ <=> 2-Amino-3-oxo-4-phosphonooxybutyrate + NADH + H+ (R05681, EC 1.1.1.262). Catalysed by 4-hydroxythreonine-4-phosphate dehydrogenase: BAU07_08960.
Step 5: 2-Amino-3-oxo-4-phosphonooxybutyrate <=> 3-Amino-2-oxopropyl phosphate. 2-Amino-3-oxo-4-phosphonooxybutyrate <=> 3-Amino-2-oxopropyl phosphate + CO2 (R07406, EC 1.1.1.262). Catalysed by 4-hydroxythreonine-4-phosphate dehydrogenase: BAU07_08960.
Step 6: 3-Amino-2-oxopropyl phosphate <=> Pyridoxine phosphate. 3-Amino-2-oxopropyl phosphate + 1-Deoxy-D-xylulose 5-phosphate <=> Pyridoxine phosphate + Orthophosphate + 2 H2O (R05838, EC 2.6.99.2). Catalysed by pyridoxine 5-phosphate synthase: BAU07_17725.
Step 7: Pyridoxine phosphate <=> Pyridoxal phosphate. Pyridoxine phosphate + Oxygen <=> Hydrogen peroxide + Pyridoxal phosphate (R00278, EC 1.4.3.5). Catalysed by pyridoxamine 5'-phosphate oxidase: BAU07_21120.

[Reaction sequence 73 (genes listed for only part of it)]
Step 1: D-Glucose 1-phosphate <=> ADP-glucose. Reaction R00948. No gene is listed for this step.
Step 2: ADP-glucose <=> Amylose. Reaction R02421 (BAU07_11105), as in step 4 of reaction sequence 40.
Step 3: Amylose <=> Starch. Reaction R02110 (BAU07_11090), as in step 5 of reaction sequence 40.
Step 4: Starch <=> Maltodextrin. Starch + n H2O <=> (n+1) Maltodextrin (R11261, EC 3.2.1.68). Catalysed by isoamylase: BAU07_11085, BAU07_19645.
Step 5: Maltodextrin <=> 1-alpha-D-[(1->4)-alpha-D-Glucosyl](n-1)-alpha-D-glucopyranoside (R01824, EC 5.4.99.15). Catalysed by (1->4)-alpha-D-glucan 1-alpha-D-glucosylmutase: BAU07_11070.
Step 6: 1-alpha-D-[(1->4)-alpha-D-Glucosyl](n-1)-alpha-D-glucopyranoside <=> alpha,alpha-Trehalose. 1-alpha-D-[(1->4)-alpha-D-Glucosyl](n-1)-alpha-D-glucopyranoside + H2O <=> alpha,alpha-Trehalose + Maltodextrin (R11256, EC 3.2.1.141). Catalysed by maltooligosyltrehalose trehalohydrolase: BAU07_11080.

[Reaction sequence 74 (genes listed for only part of it)]
Step 1: Uracil <=> 5,6-Dihydrouracil. Reaction R00978 or R00977. No gene is listed for this step.
Step 2: 5,6-Dihydrouracil <=> 3-Ureidopropionate. 5,6-Dihydrouracil + H2O <=> 3-Ureidopropionate (R02269, EC 3.5.2.2). Catalysed by dihydropyrimidinase: BAU07_22235.
Step 3: 3-Ureidopropionate <=> beta-Alanine. 3-Ureidopropionate + H2O <=> beta-Alanine + CO2 + Ammonia (R00905, EC 3.5.1.6). Catalysed by beta-ureidopropionase / N-carbamoyl-L-amino-acid hydrolase: BAU07_00365, BAU07_05185, BAU07_19430.
Step 4: New starting compound: Thymine <=> (R)-5,6-Dihydrothymine. Reaction R01415 or R11026. No gene is listed for this step.
Step 5: (R)-5,6-Dihydrothymine <=> (R)-3-Ureidoisobutyrate. (R)-5,6-Dihydrothymine + H2O <=> (R)-3-Ureidoisobutyrate (R03055, EC 3.5.2.2). Catalysed by dihydropyrimidinase: BAU07_22235.
Step 6: (R)-3-Ureidoisobutyrate <=> (R)-3-Amino-2-methylpropanoate. (R)-3-Ureidoisobutyrate + H2O <=> (R)-3-Amino-2-methylpropanoate + CO2 + Ammonia (R04666, EC 3.5.1.6). Catalysed by beta-ureidopropionase / N-carbamoyl-L-amino-acid hydrolase: BAU07_00365, BAU07_05185, BAU07_19430.

[Reaction sequence 75 (genes listed for only part of it)]
Step 1: D-Glucuronate <=> D-Fructuronate. Reaction R01482. No gene is listed for this step.
Step 2: D-Fructuronate <=> D-Mannonate. D-Mannonate + NAD+ <=> D-Fructuronate + NADH + H+ (R02454, EC 1.1.1.57). Catalysed by fructuronate reductase: BAU07_08130.
Step 3: D-Mannonate <=> 2-Dehydro-3-deoxy-D-gluconate. D-Mannonate <=> 2-Dehydro-3-deoxy-D-gluconate + H2O (R05606, EC 4.2.1.8). Catalysed by mannonate dehydratase: BAU07_03015, BAU07_08135.
Step 4: 2-Dehydro-3-deoxy-D-gluconate <=> 2-Dehydro-3-deoxy-6-phospho-D-gluconate. ATP + 2-Dehydro-3-deoxy-D-gluconate <=> ADP + 2-Dehydro-3-deoxy-6-phospho-D-gluconate (R01541, EC 2.7.1.45). Catalysed by 2-dehydro-3-deoxygluconokinase: BAU07_21065.
Step 5: 2-Dehydro-3-deoxy-6-phospho-D-gluconate <=> Pyruvate + D-Glyceraldehyde 3-phosphate. 2-Dehydro-3-deoxy-6-phospho-D-gluconate <=> D-Glyceraldehyde 3-phosphate + Pyruvate (R05605, EC 4.1.2.14). Catalysed by 2-dehydro-3-deoxyphosphogluconate aldolase / (4S)-4-hydroxy-2-oxoglutarate aldolase: BAU07_21070.

[Reaction sequence 76]
Step 1: L-Valine <=> 3-Methyl-2-oxobutanoic acid. Reaction R01214 (BAU07_20865), as in step 5 of reaction sequence 6.
Step 2: 3-Methyl-2-oxobutanoic acid <=> 2-Dehydropantoate. 5,10-Methylenetetrahydrofolate + 3-Methyl-2-oxobutanoic acid + H2O <=> Tetrahydrofolate + 2-Dehydropantoate (R01226, EC 2.1.2.11). Catalysed by 3-methyl-2-oxobutanoate hydroxymethyltransferase: BAU07_25130.
Step 3: 2-Dehydropantoate <=> (R)-Pantoate. (R)-Pantoate + NADP+ <=> 2-Dehydropantoate + NADPH + H+ (R02472, EC 1.1.1.169). Catalysed by 2-dehydropantoate 2-reductase: BAU07_00265, BAU07_02400, BAU07_05295, BAU07_12950.

Name of this pathway: Metabolic pathways - Bordetella flabilis
KEGG pathway bfz01100
